A KEGG organism pathway
Organism: Burkholderia pseudomallei MSHR520 (Prokaryotes > Bacteria > Betaproteobacteria > Burkholderia)
Genes are placed on KEGG's reference pathway by orthology. The organism may not use every step.

Reaction sequence 1
(1) Hydroxyproline <=> cis-4-Hydroxy-D-proline (R03296, EC 5.1.1.8). Catalysed by 4-hydroxyproline epimerase: BBX_5402.
(2) cis-4-Hydroxy-D-proline => 1-Pyrroline-4-hydroxy-2-carboxylate. cis-4-Hydroxy-D-proline + Acceptor <=> 1-Pyrroline-4-hydroxy-2-carboxylate + Reduced acceptor (R11428, EC 1.5.99.-). Catalysed by D-hydroxyproline dehydrogenase subunit beta: BBX_5403; D-hydroxyproline dehydrogenase subunit alpha: BBX_5405; D-hydroxyproline dehydrogenase subunit gamma: BBX_5404.
(3) 1-Pyrroline-4-hydroxy-2-carboxylate => 2,5-Dioxopentanoate. 1-Pyrroline-4-hydroxy-2-carboxylate + H2O <=> 2,5-Dioxopentanoate + Ammonia (R02280, EC 3.5.4.22). Catalysed by 1-pyrroline-4-hydroxy-2-carboxylate deaminase: BBX_5401.
(4) 2,5-Dioxopentanoate => 2-Oxoglutarate. 2,5-Dioxopentanoate + NADP+ + H2O <=> 2-Oxoglutarate + NADPH + H+ (R00264, EC 1.2.1.26). Catalysed by 2,5-dioxopentanoate dehydrogenase: BBX_5035, BBX_5399.

Further reactions
- D-Ornithine <=> 5-Amino-2-oxopentanoic acid. D-Ornithine + 2-Oxo acid <=> 5-Amino-2-oxopentanoic acid + D-Amino acid (R02459, EC 2.6.1.21). Catalysed by D-alanine transaminase: BBX_3521.
- D-Arginine <=> 5-Guanidino-2-oxopentanoate. D-Arginine + 2-Oxo acid <=> 5-Guanidino-2-oxopentanoate + D-Amino acid (R02924, EC 2.6.1.21). Catalysed by D-alanine transaminase: BBX_3521.
- L-Alanine <=> D-Alanine (R00401, EC 5.1.1.1). Catalysed by alanine racemase: alr (BBX_1770), alr (BBX_5783).
- D-Alanine <=> Pyruvate. D-Alanine + 2-Oxoglutarate <=> Pyruvate + D-Glutamate (R01148, EC 2.6.1.21). Catalysed by D-alanine transaminase: BBX_3521.
- D-Alanine => D-Alanyl-D-alanine. ATP + 2 D-Alanine <=> ADP + Orthophosphate + D-Alanyl-D-alanine (R01150, EC 6.3.2.4). Catalysed by D-alanine-D-alanine ligase: BBX_795.
- D-Alanine <=> Pyruvate. D-Amino acid + Pyruvate <=> 2-Oxo acid + D-Alanine (R01344, EC 2.6.1.21). Catalysed by D-alanine transaminase: BBX_3521.
- D-Glutamine => D-Glutamate. D-Glutamine + H2O <=> D-Glutamate + Ammonia (R01579, EC 3.5.1.2). Catalysed by glutaminase: glsA (BBX_5692).
- D-Glutamate => UDP-N-acetylmuramoyl-L-alanyl-D-glutamate. ATP + UDP-N-acetylmuramoyl-L-alanine + D-Glutamate <=> ADP + Orthophosphate + UDP-N-acetylmuramoyl-L-alanyl-D-glutamate (R02783, EC 6.3.2.9). Catalysed by UDP-N-acetylmuramoylalanine--D-glutamate ligase: murD (BBX_791).
- L-Glutamate <=> D-Glutamate (R00260, EC 5.1.1.3). Catalysed by glutamate racemase: murI (BBX_5447).
- D-Serine <=> Pyruvate. D-Serine <=> Pyruvate + Ammonia (R00221, EC 4.3.1.18). Catalysed by D-serine dehydratase: dsdA (BBX_4746).
- D-Phenylalanine => Phenylpyruvate. D-Phenylalanine + H2O + Quinone <=> Phenylpyruvate + Ammonia + Hydroquinone (R01374, EC 1.4.5.1). Catalysed by D-amino-acid dehydrogenase: BBX_1340, BBX_5215.
- D-Phenylalanine <=> Phenylpyruvate. D-Phenylalanine + 2-Oxoglutarate <=> Phenylpyruvate + D-Glutamate (R01582, EC 2.6.1.21). Catalysed by D-alanine transaminase: BBX_3521.
- D-Cysteine => Pyruvate. D-Cysteine + H2O <=> Hydrogen sulfide + Ammonia + Pyruvate (R01874, EC 4.4.1.15). Catalysed by D-cysteine desulfhydrase: dcyD (BBX_1229).
- LL-2,6-Diaminoheptanedioate <=> meso-2,6-Diaminoheptanedioate (R02735, EC 5.1.1.7). Catalysed by diaminopimelate epimerase: dapF (BBX_171).
- meso-2,6-Diaminoheptanedioate => L-Lysine. meso-2,6-Diaminoheptanedioate <=> L-Lysine + CO2 (R00451, EC 4.1.1.20). Catalysed by diaminopimelate decarboxylase: BBX_3442, BBX_5372, lysA (BBX_613).
- D-Lysine => 6-Amino-2-oxohexanoate. D-Lysine + 2-Oxo acid <=> 6-Amino-2-oxohexanoate + D-Amino acid (R02851, EC 2.6.1.21). Catalysed by D-alanine transaminase: BBX_3521.

Compounds on the reference map, across all species
Pyruvate; L-Glutamate; 2-Oxoglutarate; Oxaloacetate; Glycine; L-Alanine; L-Lysine; L-Aspartate; L-Arginine; L-Glutamine; L-Serine; L-Methionine; L-Ornithine; L-Phenylalanine; Acetaldehyde; L-Cysteine; D-Alanine; Putrescine; L-Histidine; L-Proline; Phenylpyruvate; L-Threonine; D-Glutamate; D-Aspartate; 5-Aminopentanoate; 2,5-Dioxopentanoate; D-Ornithine; N-Acetyl-L-glutamate; LL-2,6-Diaminoheptanedioate; meso-2,6-Diaminoheptanedioate; UDP-N-acetylmuramoyl-L-alanyl-D-glutamate; D-Lysine; D-Serine; D-Proline; D-Arginine; D-Cysteine; D-Glutamine; D-Threonine; D-Methionine; D-Alanyl-D-alanine; 5-Amino-2-oxopentanoic acid; Hydroxyproline; 4-Methylthio-2-oxobutanoic acid; Bacitracin; Cadaverine; D-Lombricine; 5-Oxo-D-proline; D-Phenylalanine; N-Phospho-D-lombricine; 6-Amino-2-oxohexanoate; 2-Amino-4-oxopentanoic acid; cis-4-Hydroxy-D-proline; 1-Pyrroline-2-carboxylate; 5-Guanidino-2-oxopentanoate; 5-D-Glutamyl-D-glutamyl-peptide; (2R,4S)-2,4-Diaminopentanoate; O-D-Alanyl-poly(ribitol phosphate); 1-Pyrroline-4-hydroxy-2-carboxylate; D-Alanyl-alanyl-poly(glycerolphosphate); (2R,5S)-2,5-Diaminohexanoate; N-Acetyl-D-phenylalanine; 2-Amino-5-oxohexanoate; Linatine; 2-Oxo-4-hydroxy-5-aminovalerate; Pyrrole-2-carboxylate; D-Histidine; Staphylopine; (2S)-2-Amino-4-{[(1R)-1-carboxy-2-(1H-imidazol-4-yl)ethyl]amino}butanoate; N-Acetyl-D-glutamate

This pathway is D-Amino acid metabolism - Burkholderia pseudomallei MSHR520.
KEGG pathway bpsd00470
Class: Metabolism > Metabolism of other amino acids

Modules complete in this genome
- Hydroxyproline degradation, trans-4-hydroxy-L-proline => 2-oxoglutarate (M00948)

Related pathways
- Glycolysis / Gluconeogenesis; Citrate cycle (TCA cycle); Alanine, aspartate and glutamate metabolism; Glycine, serine and threonine metabolism; Cysteine and methionine metabolism; Lysine biosynthesis; Lysine degradation; Arginine and proline metabolism; Histidine metabolism; Phenylalanine metabolism; Peptidoglycan biosynthesis; Pyruvate metabolism
